GCF_000203855.3_ASM20385v3_genomic (zimmmermann-kogadeeva-group/GEMsembler): salicortin biosynthesis
Organism: an organism or community that the file does not name
8 reactions and 3 genes.

1. Aromatic alcohol:NAD+ oxidoreductase, EC 1.1.1.90
   NAD + Phenylcarbinol <=> H+ + NADH + Benzaldehyde  (cytosol)
   Genes: NC_004567.2_2716261_2715167

2. cyclohexanol:NAD+ oxidoreductase, EC 1.1.1.90
   H+ + NADH + Cyclohexanone <=> NAD + Hexalin  (cytosol)
   Genes: NC_004567.2_2716261_2715167 or NC_004567.2_2696694_2697449

3. Phenylethylalcohol:NAD+ oxidoreductase, EC 1.1.1.1
   NAD + 2-phenylethanol <=> H+ + NADH + alpha-Tolualdehyde  (cytosol)
   Genes: NC_004567.2_3285168_3282628 or NC_004567.2_2716261_2715167

4. 4-Hydroxyphenylethanol:NAD+ oxidoreductase, EC 1.1.1.1
   NAD + Tyrosol <=> H+ + NADH + 4-Hydroxyphenylacetaldehyde  (cytosol)
   Genes: NC_004567.2_3285168_3282628 or NC_004567.2_2716261_2715167

5. p-Cumic alcohol:NAD+ oxidoreductase, EC 1.1.1.90
   NAD + p-Cumic alcohol <=> H+ + NADH + Cuminaldehyde  (cytosol)
   Genes: NC_004567.2_2716261_2715167

6. 4-Methylbenzyl alcohol:NAD+ oxidoreductase, EC 1.1.1.90
   NAD + 4-Tolylcarbinol <=> H+ + NADH + p-Tolualdehyde  (cytosol)
   Genes: NC_004567.2_2716261_2715167

7. Benzyl alcohol dehydrogenase, EC 1.1.1.90
   NAD + 3-methylbenzylalcohol <=> H+ + NADH + m-Tolualdehyde  (cytosol)
   Genes: NC_004567.2_2716261_2715167

8. rxn03650, EC 1.1.1.90
   NAD + 2-Methylbenzyl alcohol <=> H+ + NADH + o-Tolualdehyde  (cytosol)
   Genes: NC_004567.2_2716261_2715167

Genes: NC_004567.2_2716261_2715167, NC_004567.2_2696694_2697449, NC_004567.2_3285168_3282628